SRR9274793.asm1 (Gibbons-Lab/2021_microbiome_course_data): Cell Wall/Membrane/Envelope Metabolism
Organism: an organism or community that the file does not name
3 reactions and 2 genes.
The model file names no subsystems; reactions are grouped by the subsystem or pathway that their identifiers have in BiGG, VMH, KEGG or MetaCyc, so a group may be only a fragment of its pathway.

1. UDP-N-acetylglucosamine diphosphorylase
   N-Acetyl-D-glucosamine 1-phosphate + UTP + H+ → Diphosphate + UDP-N-acetyl-D-glucosamine  (cytosol)
   Genes: k141_164_16

2. UDP-N-acetylglucosamine 1-carboxyvinyltransferase
   Phosphoenolpyruvate + UDP-N-acetyl-D-glucosamine → Phosphate + UDP-N-acetyl-3-O-(1-carboxyvinyl)-D-glucosamine  (cytosol)
   Genes: k141_24_24

3. UDP-N-acetylglucosamine-N-acetylmuramyl-(pentapeptide)pyrophosphoryl-undecaprenol N-acetylglucosamine transferase
   Undecaprenyl-diphospho-N-acetylmuramoyl-L-alanyl-gamma-D-glutamyl-L-lysyl-D-alanyl-D-alanine + UDP-N-acetyl-D-glucosamine ⇌ Undecaprenyl-diphospho-N-acetylmuramoyl-(N-acetylglucosamine)-L-alanyl-gamma-D-glutamyl-L-lysyl-D-alanyl-D-alanine + UDP + H+  (cytosol)